One subsystem of EMBL GEMs Dielma fastidiosa JC13, a genome-scale metabolic model of Dielma fastidiosa JC13: 5 reactions and 3 genes.
The model file names no subsystems; reactions are grouped by the subsystem or pathway that their identifiers have in BiGG, VMH, KEGG or MetaCyc, so a group may be only a fragment of its pathway.

- AMP + Inorganic triphosphate <-> ADP + Diphosphate in the cytosol. Adenylate kinase (Inorganic triphosphate) (EC 2.7.4.3), encoded by DWZ33_RS15485 [WP_022936354_1].
- ATP + Ammonium + UTP -> ADP + CTP + 2 H+ + Phosphate in the cytosol. CTP synthase  NH3 (EC 6.3.4.2), encoded by WP_022936585.1.
- H+ + H2O + 5-Methylcytosine <-> Ammonium + Thymine in the cytosol. 5-Methylcytosine aminohydrolase (EC 3.5.4.1), encoded by WP_022939394.1.
- NADP+ -> NMN + 3',5'-cyclic adenosine monophosphate-2'-phosphate in the cytosol. Nicotinamide adenine dinucleotide phosphate cyclase, no gene assigned.
- H2O + 3',5'-cyclic adenosine monophosphate-2'-phosphate -> CAMP + H+ + Phosphate in the cytosol. 3',5'-cyclic adenylate-2'-phosphate 2'-phosphatase, no gene assigned.

Genes: DWZ33_RS15485, WP_022936585.1, WP_022939394.1

Subsystem: Nucleotide Metabolism